One subsystem of AGORA 1.03 Bacteroides fragilis YCH46, a genome-scale metabolic model of Bacteroides fragilis YCH46: 6 reactions and 1 gene.

reaction | equation | compartment | EC | gene rule | PMID
glutamate-1-semialdehyde aminotransferase | L-Glutamate 1-semialdehyde ⇌ 5-Amino-4-oxopentanoate | cytosol | 5.4.3.8 | - | -
Porphobilinogen Synthase | 2 5-Amino-4-oxopentanoate → 2 Water + proton + Porphobilinogen | cytosol | 4.2.1.24 | - | -
Hydroxymethylbilane Synthase | Water + 4 Porphobilinogen → Hydroxymethylbilane + 4 Ammonium | cytosol | 2.5.1.61, 4.3.1.8 | - | -
Uroporphyrinogen-Iii Synthase | Hydroxymethylbilane → Water + Uroporphyrinogen III | cytosol | 4.2.1.75 | - | -
protoporphyrin hydrolase | 3 O2 + 2 Protoporphyrinogen IX → 6 Water + 2 Protoporphyrin | cytosol | - | 6666666.58861.peg.1979 | -
Ferrochelatase, Cytosol | Fe2+ + Protoporphyrin → 2 proton + Protoheme | cytosol | - | - | -

Subsystem: Heme synthesis